One subsystem of Model Exported from COBRA Toolbox (emilpaulitz/PCM), a genome-scale metabolic model of an organism or community that the file does not name: 10 reactions and 40 genes.

reaction | equation | compartment | EC | gene rule | PMID
pyruvate:pyruvate acetaldehydetransferase (decarboxylating); | 2 Pyruvate + H+, proton → CO2, carbon dioxide + 2-Acetolactate | chloroplast | 2.2.1.6 | CFC21_084286 or CFC21_089060 or CFC21_093487 | -
succinate:quinone oxidoreductase | Quinone + Succinate → 2 H+, proton + Fumarate + Hydroquinone | chloroplast | 1.3.5.1 | lcl_CM022229.1_prot_KAF7096207.1_3885 or lcl_CM022229.1_prot_KAF7096208.1_3884 or lcl_CM022230.1_prot_KAF7102007.1_2826 or lcl_CM022230.1_prot_KAF7102008.1_2825 or lcl_CM022231.1_prot_KAF7109280.1_3886 or lcl_CM022231.1_prot_KAF7109281.1_3885 | -
rxn02527 | NADH + H+, proton + Butanal → NAD+ + 1-Butanol | chloroplast | 1.1.1.- | lcl_CM022211.1_prot_KAF6986498.1_5111 or lcl_CM022212.1_prot_KAF6992152.1_5409 or lcl_CM022213.1_prot_KAF6997741.1_5264 or lcl_CM022213.1_prot_KAF6997742.1_5263 or lcl_CM022220.1_prot_KAF7044540.1_3723 or lcl_CM022222.1_prot_KAF7051910.1_144 or lcl_CM022227.1_prot_KAF7086097.1_4510 | -
rxn02528 | NADPH + H+, proton + Butanal → NADP+ + 1-Butanol | chloroplast | 1.1.1.- | lcl_CM022211.1_prot_KAF6986498.1_5111 or lcl_CM022212.1_prot_KAF6992152.1_5409 or lcl_CM022213.1_prot_KAF6997741.1_5264 or lcl_CM022213.1_prot_KAF6997742.1_5263 or lcl_CM022220.1_prot_KAF7044540.1_3723 or lcl_CM022222.1_prot_KAF7051910.1_144 or lcl_CM022227.1_prot_KAF7086097.1_4510 | -
acetyl-CoA:acetyl-CoA C-acetyltransferase | 2 [FA0705] CoA 2:0 [Acetyl coenzyme A] + 4 H+, proton ⇌ CoA + Acetoacetyl-CoA | chloroplast | 2.3.1.16, 2.3.1.9 | lcl_CM022215.1_prot_KAF7005883.1_580 or lcl_CM022216.1_prot_KAF7013196.1_414 or lcl_CM022223.1_prot_KAF7058388.1_2115 or lcl_CM022224.1_prot_KAF7065016.1_2199 or lcl_CM022224.1_prot_KAF7065017.1_2198 | -
acetyl-CoA:acetoacetyl-CoA C-acetyltransferase (thioester-hydrolysing, carboxymethyl-forming) | H2O, water + [FA0705] CoA 2:0 [Acetyl coenzyme A] + Acetoacetyl-CoA → CoA + (S)-3-Hydroxy-3-methylglutaryl-CoA | chloroplast | 2.3.3.10 | Potri.003G120300 or Potri.001G111700 or Potri.003G120400 | -
(S)-3-hydroxy-3-methylglutaryl-CoA acetoacetate-lyase (acetyl-CoA-forming) | (S)-3-Hydroxy-3-methylglutaryl-CoA → [FA0705] CoA 2:0 [Acetyl coenzyme A] + 4 H+, proton + Acetoacetate | chloroplast | 4.1.3.4 | Potri.001G274100 or Potri.009G068600 or Potri.006G036800 or Potri.016G035100 | -
4-aminobutanoate:2-oxoglutarate aminotransferase | alpha-Ketoglutarate, 2-Oxoglutarate + H+, proton + 4-Aminobutanoate ⇌ Glutamate + Succinate semialdehyde | chloroplast | 2.6.1.19 | Potri.016G018500 or Potri.006G020900 | -
L-glutamate 1-carboxy-lyase (4-aminobutanoate-forming) | Glutamate + H+, proton → CO2, carbon dioxide + 4-Aminobutanoate | chloroplast | 4.1.1.15 | Potri.T059300 or Potri.010G100500 or Potri.T059200 or Potri.008G141100 or Potri.004G075300 or Potri.004G075200 or Potri.012G039000 | -
succinate-semialdehyde:NAD+ oxidoreductase | H2O, water + NAD+ + Succinate semialdehyde → NADH + H+, proton + Succinate | chloroplast | 1.2.1.16, 1.2.1.24 | Potri.016G102000 or Potri.010G174000 or Potri.008G081900 | -

Genes: CFC21_084286, CFC21_089060, CFC21_093487, lcl_CM022229.1_prot_KAF7096207.1_3885, lcl_CM022229.1_prot_KAF7096208.1_3884, lcl_CM022230.1_prot_KAF7102007.1_2826, lcl_CM022230.1_prot_KAF7102008.1_2825, lcl_CM022231.1_prot_KAF7109280.1_3886, lcl_CM022231.1_prot_KAF7109281.1_3885, lcl_CM022211.1_prot_KAF6986498.1_5111, lcl_CM022212.1_prot_KAF6992152.1_5409, lcl_CM022213.1_prot_KAF6997741.1_5264, lcl_CM022213.1_prot_KAF6997742.1_5263, lcl_CM022220.1_prot_KAF7044540.1_3723, lcl_CM022222.1_prot_KAF7051910.1_144, lcl_CM022227.1_prot_KAF7086097.1_4510, lcl_CM022215.1_prot_KAF7005883.1_580, lcl_CM022216.1_prot_KAF7013196.1_414, lcl_CM022223.1_prot_KAF7058388.1_2115, lcl_CM022224.1_prot_KAF7065016.1_2199, lcl_CM022224.1_prot_KAF7065017.1_2198, Potri.016G102000, Potri.010G174000, Potri.008G081900, Potri.001G274100, Potri.009G068600, Potri.006G036800, Potri.016G035100, Potri.003G120300, Potri.001G111700, Potri.003G120400, Potri.016G018500, Potri.006G020900, Potri.T059300, Potri.010G100500, Potri.T059200, Potri.008G141100, Potri.004G075300, Potri.004G075200, Potri.012G039000

Subsystem: Butanoate metabolism